Glyoxylate and dicarboxylate metabolism in Listeria monocytogenes serotype 1/2b str. 10-0810
Subsystem of 1196163.3 (emmamglass/PATHGENN), a genome-scale metabolic model of Listeria monocytogenes serotype 1/2b str. 10-0810. It holds 6 reactions and 15 genes.
The model file names no subsystems; reactions are grouped by the subsystem or pathway that their identifiers have in BiGG, VMH, KEGG or MetaCyc, so a group may be only a fragment of its pathway.
Gene identifiers with a prefix, such as lmc:Lm4b_02761, appear to be sequence matches in KEGG and can belong to other species.

1. CAT (rxn31381_c), EC 1.11.1.21, 1.11.1.6
   2 H2O2 → O2 + 2 H2O  (cytosol)
   Genes: lmc:Lm4b_02761 or rsa:RSal33209_0845

2. Aminomethyltransferase (rxn19763_c), EC 1.4.4.2, 1.8.1.4, 2.1.2.10
   NAD + Glycine + Tetrahydrofolate ⇌ NADH + CO2 + NH3 + 5-10-Methylenetetrahydrofolate  (cytosol)
   Genes: lmoe:BN418_1273 or lmf:LMOf2365_1365 or lmc:Lm4b_01357 or lmc:Lm4b_01358 or lmf:LMOf2365_2396 or lmf:LMOf2365_1388

3. Phosphoglycolate Phosphatase, Glyoxysomal (rxn35247_c), EC 3.1.3.18
   2-Phosphoglycolate + H2O → Phosphate + Glycolate  (cytosol)
   Genes: lwi:UE46_00685 or lsi:HN6_01249

4. Glycolate dehydrogenase (NAD) (rxn34300_c), EC 1.1.1.26, 1.1.1.29, 1.1.99.14
   Glycolate + NAD ⇌ Glyoxalate + NADH + H+  (cytosol)
   Genes: kge:TQ33_0084 or lmf:LMOf2365_0095

5. Nad+ Oxidoreductase (rxn33328_c), EC 1.17.1.9, 1.2.1.2
   NAD + Formate → NADH + CO2  (cytosol)
   Genes: mff:MFFC18_30690 or lmc:Lm4b_02553

6. Hydroxypyruvate Aldose-Ketose-Isomerase (rxn01015_c), EC 5.3.1.22
   Hydroxypyruvate ⇌ Tartronate semialdehyde  (cytosol)
   Genes: cohn:KCTCHS21_10200

Genes: lmc:Lm4b_02761, rsa:RSal33209_0845, kge:TQ33_0084, lmf:LMOf2365_0095, lmoe:BN418_1273, lmf:LMOf2365_1365, lmc:Lm4b_01357, lmc:Lm4b_01358, lmf:LMOf2365_2396, lmf:LMOf2365_1388, lwi:UE46_00685, lsi:HN6_01249, mff:MFFC18_30690, lmc:Lm4b_02553, cohn:KCTCHS21_10200